Lahtvee2016 - Automatically generated model for S. cerevisiae - temp36_3 (BioModels MODEL1511100027): Glycolysis / Gluconeogenesis
Organism: Saccharomyces cerevisiae
16 reactions.

reaction | equation | compartment | EC | gene rule | PMID
Glucokinase GLK1 | ATP + alpha-D-glucose → ADP + alpha-D-glucose 6-phosphate | cytosol | 2.7.1.2 | - | -
Glucose-6-phosphate isomerase | alpha-D-glucose 6-phosphate ⇌ beta-D-fructofuranose 6-phosphate | cytosol | 5.3.1.9 | - | -
Phosphofructokinase 1 | ATP + beta-D-fructofuranose 6-phosphate → ADP + beta-D-fructofuranose 1,6-bisphosphate | cytosol | 2.7.1.11 | - | -
Fructose-bisphosphate aldolase | beta-D-fructofuranose 1,6-bisphosphate ⇌ D-glyceraldehyde 3-phosphate + glycerone phosphate | cytosol | 4.1.2.13 | - | -
Glyceraldehyde-3-phosphate dehydrogenase 1 | NAD(+) + D-glyceraldehyde 3-phosphate + phosphate ⇌ NADH + 3-phospho-D-glyceroyl phosphate | cytosol | 1.2.1.12 | - | -
Phosphoglycerate kinase | ADP + 3-phospho-D-glyceroyl phosphate ⇌ ATP + 3-phospho-D-glycerate | cytosol | 2.7.2.3 | - | -
Phosphoglycerate mutase 1 | 3-phospho-D-glycerate ⇌ 2-phospho-D-glycerate | cytosol | 5.4.2.1 | - | -
Enolase 1 | 2-phospho-D-glycerate ⇌ phosphoenolpyruvate + H2O | cytosol | 4.2.1.11 | - | -
Pyruvate kinase 1 | ADP + phosphoenolpyruvate ⇌ ATP + pyruvate | cytosol | 2.7.1.40 | - | -
Triosephosphate isomerase | glycerone phosphate ⇌ D-glyceraldehyde 3-phosphate | cytosol | 5.3.1.1 | - | -
Glucose-6-phosphate isomerase | beta-D-glucose 6-phosphate ⇌ beta-D-fructofuranose 6-phosphate | cytosol | 5.3.1.9 | - | -
Glucose-6-phosphate isomerase | alpha-D-glucose 6-phosphate ⇌ beta-D-glucose 6-phosphate | cytosol | 5.3.1.9 | - | -
Glucokinase GLK1 | ATP + alpha-D-mannose → ADP + D-mannose 6-phosphate | cytosol | 2.7.1.2 | - | -
Hexokinase-1 | ATP + D-fructose → ADP + beta-D-fructofuranose 6-phosphate | cytosol | 2.7.1.1 | - | -
Pyruvate dehydrogenase E1 component subunit alpha, mitochondrial | pyruvate + lipoamide → S-acetyldihydrolipoamide + CO2 | mitochondria | 1.2.4.1 | - | -
Dihydrolipoyllysine-residue acetyltransferase component of pyruvate dehydrogenase complex, mitochondrial | S-acetyldihydrolipoamide + CoA → acetyl-CoA + dihydrolipoamide | mitochondria | 2.3.1.12 | - | -